De Novo Triacylglycerol Biosynthesis TG(24:0/14:0/18:1(11Z)) (SMP0134432)

Organism: Mus musculus
Category: Metabolite Pathway / Metabolic

Summary
A triglyceride (TG, triacylglycerol, TAG, or triacylglyceride) is an ester derived from glycerol and three fatty acids. Triglycerides are the main constituents of body fat in humans and other animals, as well as vegetable fat. They are also present in the blood to enable the bidirectional transference of adipose fat and blood glucose from the liver, and are a major component of human skin oils. (Wikipedia) De novo biosynthesis of triglycerides is also known as the phosphatidic acid pathway, and it is mainly associated with the liver and adipose tissue. All membrane-localized enzymes are coloured dark green in the image. First, dihydroxyacetone phosphate (or glycerone phosphate) from glycolysis is used by the cytosolic enzyme glycerol-3-phosphate dehydrogenase [NAD(+)] to synthesize sn-glycerol 3-phosphate. Second, the mitochondrial outer membrane enzyme glycerol-3-phosphate acyltransferase esterifies an acyl-group to the sn-1 position of sn-glycerol 3-phosphate to form 1-acyl-sn-glycerol 3-phosphate (lysophosphatidic acid or LPA). The next three steps are localized to the endoplasmic reticulum membrane. The enzyme 1-acyl-sn-glycerol-3-phosphate acyltransferase converts LPA into phosphatidic acid (1,2-diacyl-sn-glycerol 3-phosphate) by esterifying an acyl-group to the sn-2 position of the glycerol backbone. Next, magnesium-dependent phosphatidate phosphatase catalyzes the conversion of phosphatidic acid into diacylglycerol. Last, the enzyme diacylglycerol O-acyltransferase synthesizes triacylglycerol from diacylglycerol and a fatty acyl-CoA.

Reactions among these elements
1. Dihydroxyacetone phosphate + NADH => Glycerol 3-phosphate + NAD; catalyst: Glycerol-3-phosphate dehydrogenase [NAD(+)], cytoplasmic (Gpd1)
2. Tetracosanoyl-CoA   + Glycerol 3-phosphate => Coenzyme A + LysoPA(24:0/0:0); catalyst: Glycerol-3-phosphate acyltransferase (Gpam)
3. LysoPA(24:0/0:0) + Tetradecanoyl-CoA  => Coenzyme A + PA(24:0/14:0); catalyst: 1-Acyl-sn-glycerol-3-phosphate acyltransferase
4. PA(24:0/14:0) + Water => DG(24:0/14:0/0:0) + Phosphate; catalyst: Phosphatidate phosphatase
5. DG(24:0/14:0/0:0) + cis-Vaccenoyl-CoA => TG(24:0/14:0/18:1(11Z)) + Coenzyme A; catalyst: Diacylglycerol O-acyltransferase

Proteins
Glycerol-3-phosphate dehydrogenase [NAD(+)], cytoplasmic (Gpd1, P13707)

Metabolites
cis-Vaccenoyl-CoA; Coenzyme A; DG(24:0/14:0/0:0); Dihydroxyacetone phosphate; Glycerol 3-phosphate; Hydrogen Ion; LysoPA(24:0/0:0); NAD; NADH; PA(24:0/14:0); Phosphate; Tetracosanoyl-CoA  ; Tetradecanoyl-CoA ; TG(24:0/14:0/18:1(11Z)); Water

References
PMID 3027100, PMID 3755721, PMID 3015943, PMID 1721057, PMID 16682971, PMID 16141072, PMID 9299423, PMID 14656967, PMID 15367102, PMID 11792863, PMID 11138012, PMID 9789033